1-acyl-sn-glycerol-3-phosphate acyltransferase epsilon (gene AGPAT5, UniProt Q9NUQ2, HMDBP03003, locus 8p23.1); also called 1-AGP acyltransferase 5, 1-AGPAT 5, 1-acylglycerol-3-phosphate O-acyltransferase 5, LPAAT-epsilon, Lysophosphatidic acid acyltransferase epsilon (part 81 of 90)

Organism: Homo sapiens

Associated metabolites:
PA(18:2(9Z,12Z)/18:3(6Z,9Z,12Z)); PA(18:2(9Z,12Z)/18:3(9,11,15)-OH(13)); PA(18:2(9Z,12Z)/18:3(9Z,12Z,15Z)); PA(18:2(9Z,12Z)/18:4(6Z,9Z,12Z,15Z)); PA(18:2(9Z,12Z)/20:0); PA(18:2(9Z,12Z)/20:1(11Z)); PA(18:2(9Z,12Z)/20:2(11Z,14Z)); PA(18:2(9Z,12Z)/20:3(5Z,11Z,14Z)-O(8,9)); PA(18:2(9Z,12Z)/20:3(5Z,8Z,11Z)); PA(18:2(9Z,12Z)/20:3(5Z,8Z,11Z)-O(14R,15S)); PA(18:2(9Z,12Z)/20:3(5Z,8Z,14Z)-O(11S,12R)); PA(18:2(9Z,12Z)/20:3(6,8,11)-OH(5)); PA(18:2(9Z,12Z)/20:3(8Z,11Z,14Z)); PA(18:2(9Z,12Z)/20:3(8Z,11Z,14Z)-2OH(5,6)); PA(18:2(9Z,12Z)/20:3(8Z,11Z,14Z)-O(5,6)); PA(18:2(9Z,12Z)/20:4(5E,8Z,12Z,14Z)-OH(11R)); PA(18:2(9Z,12Z)/20:4(5Z,7E,11Z,14Z)-OH(9)); PA(18:2(9Z,12Z)/20:4(5Z,8Z,10E,14Z)-OH(12S)); PA(18:2(9Z,12Z)/20:4(5Z,8Z,11Z,13E)+=O(15)); PA(18:2(9Z,12Z)/20:4(5Z,8Z,11Z,13E)-OH(15S)); PA(18:2(9Z,12Z)/20:4(5Z,8Z,11Z,14Z)); PA(18:2(9Z,12Z)/20:4(5Z,8Z,11Z,14Z)-OH(16R)); PA(18:2(9Z,12Z)/20:4(5Z,8Z,11Z,14Z)-OH(17)); PA(18:2(9Z,12Z)/20:4(5Z,8Z,11Z,14Z)-OH(18R)); PA(18:2(9Z,12Z)/20:4(5Z,8Z,11Z,14Z)-OH(19S)); PA(18:2(9Z,12Z)/20:4(5Z,8Z,11Z,14Z)-OH(20)); PA(18:2(9Z,12Z)/20:4(6E,8Z,11Z,13E)-2OH(5S,15S)); PA(18:2(9Z,12Z)/20:4(6E,8Z,11Z,14Z)+=O(5)); PA(18:2(9Z,12Z)/20:4(6E,8Z,11Z,14Z)-OH(5S)); PA(18:2(9Z,12Z)/20:4(6Z,8E,10E,14Z)-2OH(5S,12R)); PA(18:2(9Z,12Z)/20:4(7E,9E,11Z,13E)-3OH(5S,6R,15S)); PA(18:2(9Z,12Z)/20:4(8Z,11Z,14Z,17Z)); PA(18:2(9Z,12Z)/20:4(8Z,11Z,14Z,17Z)-2OH(5S,6R)); PA(18:2(9Z,12Z)/20:5(5Z,8Z,10E,14Z,17Z)-OH(12)); PA(18:2(9Z,12Z)/20:5(5Z,8Z,11Z,14Z,16E)-OH(18)); PA(18:2(9Z,12Z)/20:5(5Z,8Z,11Z,14Z,16E)-OH(18R)); PA(18:2(9Z,12Z)/20:5(5Z,8Z,11Z,14Z,17Z)); PA(18:2(9Z,12Z)/20:5(6E,8Z,11Z,14Z,17Z)-OH(5)); PA(18:2(9Z,12Z)/20:5(7Z,9Z,11E,13E,17Z)-3OH(5,6,15)); PA(18:2(9Z,12Z)/22:0); PA(18:2(9Z,12Z)/22:1(13Z)); PA(18:2(9Z,12Z)/22:2(13Z,16Z)); PA(18:2(9Z,12Z)/22:4(7Z,10Z,13Z,16Z)); PA(18:2(9Z,12Z)/22:5(4Z,7Z,10Z,13Z,16Z)); PA(18:2(9Z,12Z)/22:5(4Z,7Z,10Z,13Z,19Z)-O(16,17)); PA(18:2(9Z,12Z)/22:5(7Z,10Z,13Z,16Z,19Z)); PA(18:2(9Z,12Z)/22:6(4Z,7Z,10Z,12E,16Z,19Z)-OH(14)); PA(18:2(9Z,12Z)/22:6(4Z,7Z,10Z,13E,15E,19Z)-OH(17)); PA(18:2(9Z,12Z)/22:6(4Z,7Z,10Z,13Z,16Z,19Z)); PA(18:2(9Z,12Z)/22:6(4Z,7Z,11E,13Z,15E,19Z)-2OH(10S,17)); PA(18:2(9Z,12Z)/22:6(4Z,8Z,10Z,13Z,16Z,19Z)-OH(7)); PA(18:2(9Z,12Z)/22:6(5Z,7Z,10Z,13Z,16Z,19Z)-OH(4)); PA(18:2(9Z,12Z)/22:6(5Z,8E,10Z,13Z,15E,19Z)-2OH(7S, 17S)); PA(18:2(9Z,12Z)/24:0); PA(18:2(9Z,12Z)/24:1(15Z)); PA(18:2(9Z,12Z)/5-iso PGF2VI); PA(18:2(9Z,12Z)/6 keto-PGF1alpha); PA(18:2(9Z,12Z)/LTE4); PA(18:2(9Z,12Z)/PGD1); PA(18:2(9Z,12Z)/PGD2); PA(18:2(9Z,12Z)/PGE1); PA(18:2(9Z,12Z)/PGE2); PA(18:2(9Z,12Z)/PGF1alpha); PA(18:2(9Z,12Z)/PGF2alpha); PA(18:2(9Z,12Z)/PGJ2); PA(18:2(9Z,12Z)/TXB2); PA(18:3(10,12,15)-OH(9)/10:0); PA(18:3(10,12,15)-OH(9)/12:0); PA(18:3(10,12,15)-OH(9)/13:0); PA(18:3(10,12,15)-OH(9)/14:0); PA(18:3(10,12,15)-OH(9)/14:1(9Z)); PA(18:3(10,12,15)-OH(9)/15:0); PA(18:3(10,12,15)-OH(9)/16:0); PA(18:3(10,12,15)-OH(9)/16:1(9Z)); PA(18:3(10,12,15)-OH(9)/17:0); PA(18:3(10,12,15)-OH(9)/18:0); PA(18:3(10,12,15)-OH(9)/18:1(11Z)); PA(18:3(10,12,15)-OH(9)/18:1(9Z)); PA(18:3(10,12,15)-OH(9)/18:2(9Z,11Z)); PA(18:3(10,12,15)-OH(9)/18:2(9Z,12Z)); PA(18:3(10,12,15)-OH(9)/18:3(6Z,9Z,12Z)); PA(18:3(10,12,15)-OH(9)/18:3(9Z,12Z,15Z)); PA(18:3(10,12,15)-OH(9)/18:4(6Z,9Z,12Z,15Z)); PA(18:3(10,12,15)-OH(9)/19:0); PA(18:3(10,12,15)-OH(9)/19:2(10Z,13Z)); PA(18:3(10,12,15)-OH(9)/20:0); PA(18:3(10,12,15)-OH(9)/20:1(11Z)); PA(18:3(10,12,15)-OH(9)/20:2(11Z,14Z)); PA(18:3(10,12,15)-OH(9)/20:3(5Z,8Z,11Z)); PA(18:3(10,12,15)-OH(9)/20:3(8Z,11Z,14Z)); PA(18:3(10,12,15)-OH(9)/20:4(5Z,8Z,11Z,14Z)); PA(18:3(10,12,15)-OH(9)/20:4(8Z,11Z,14Z,17Z)); PA(18:3(10,12,15)-OH(9)/20:5(5Z,8Z,11Z,14Z,17Z)); PA(18:3(10,12,15)-OH(9)/21:0); PA(18:3(10,12,15)-OH(9)/22:0); PA(18:3(10,12,15)-OH(9)/22:1(13Z)); PA(18:3(10,12,15)-OH(9)/22:2(13Z,16Z)); PA(18:3(10,12,15)-OH(9)/22:4(7Z,10Z,13Z,16Z)); PA(18:3(10,12,15)-OH(9)/22:5(4Z,7Z,10Z,13Z,16Z)); PA(18:3(10,12,15)-OH(9)/22:5(7Z,10Z,13Z,16Z,19Z)); PA(18:3(10,12,15)-OH(9)/22:6(4Z,7Z,10Z,13Z,16Z,19Z)); PA(18:3(10,12,15)-OH(9)/24:0); PA(18:3(10,12,15)-OH(9)/24:1(15Z)); PA(18:3(10,12,15)-OH(9)/2:0); PA(18:3(10,12,15)-OH(9)/8:0); PA(18:3(10,12,15)-OH(9)/a-13:0); PA(18:3(10,12,15)-OH(9)/a-15:0); PA(18:3(10,12,15)-OH(9)/a-17:0); PA(18:3(10,12,15)-OH(9)/a-21:0); PA(18:3(10,12,15)-OH(9)/a-25:0); PA(18:3(10,12,15)-OH(9)/i-12:0); PA(18:3(10,12,15)-OH(9)/i-13:0); PA(18:3(10,12,15)-OH(9)/i-14:0); PA(18:3(10,12,15)-OH(9)/i-15:0); PA(18:3(10,12,15)-OH(9)/i-16:0); PA(18:3(10,12,15)-OH(9)/i-17:0); PA(18:3(10,12,15)-OH(9)/i-18:0); PA(18:3(10,12,15)-OH(9)/i-19:0); PA(18:3(10,12,15)-OH(9)/i-20:0); PA(18:3(10,12,15)-OH(9)/i-21:0); PA(18:3(10,12,15)-OH(9)/i-22:0); PA(18:3(10,12,15)-OH(9)/i-24:0); PA(18:3(10,12,15)-OH(9)/P-16:0); PA(18:3(6Z,9Z,12Z)/14:0); PA(18:3(6Z,9Z,12Z)/14:1(9Z)); PA(18:3(6Z,9Z,12Z)/15:0); PA(18:3(6Z,9Z,12Z)/16:0); PA(18:3(6Z,9Z,12Z)/16:1(9Z)); PA(18:3(6Z,9Z,12Z)/18:0); PA(18:3(6Z,9Z,12Z)/18:1(11Z)); PA(18:3(6Z,9Z,12Z)/18:1(12Z)-2OH(9,10)); PA(18:3(6Z,9Z,12Z)/18:1(12Z)-O(9S,10R)); PA(18:3(6Z,9Z,12Z)/18:1(9Z)); PA(18:3(6Z,9Z,12Z)/18:1(9Z)-O(12,13)); PA(18:3(6Z,9Z,12Z)/18:2(10E,12Z)+=O(9)); PA(18:3(6Z,9Z,12Z)/18:2(9Z,11E)+=O(13)); PA(18:3(6Z,9Z,12Z)/18:2(9Z,12Z)); PA(18:3(6Z,9Z,12Z)/18:3(10,12,15)-OH(9)); PA(18:3(6Z,9Z,12Z)/18:3(6Z,9Z,12Z)); PA(18:3(6Z,9Z,12Z)/18:3(9Z,12Z,15Z)); PA(18:3(6Z,9Z,12Z)/18:4(6Z,9Z,12Z,15Z)); PA(18:3(6Z,9Z,12Z)/20:0); PA(18:3(6Z,9Z,12Z)/20:1(11Z)); PA(18:3(6Z,9Z,12Z)/20:2(11Z,14Z)); PA(18:3(6Z,9Z,12Z)/20:3(5Z,11Z,14Z)-O(8,9)); PA(18:3(6Z,9Z,12Z)/20:3(5Z,8Z,11Z)); PA(18:3(6Z,9Z,12Z)/20:3(5Z,8Z,11Z)-O(14R,15S)); PA(18:3(6Z,9Z,12Z)/20:3(5Z,8Z,14Z)-O(11S,12R)); PA(18:3(6Z,9Z,12Z)/20:3(6,8,11)-OH(5)); PA(18:3(6Z,9Z,12Z)/20:3(8Z,11Z,14Z)); PA(18:3(6Z,9Z,12Z)/20:3(8Z,11Z,14Z)-2OH(5,6)); PA(18:3(6Z,9Z,12Z)/20:3(8Z,11Z,14Z)-O(5,6)); PA(18:3(6Z,9Z,12Z)/20:4(5E,8Z,12Z,14Z)-OH(11R)); PA(18:3(6Z,9Z,12Z)/20:4(5Z,7E,11Z,14Z)-OH(9)); PA(18:3(6Z,9Z,12Z)/20:4(5Z,8Z,10E,14Z)-OH(12S)); PA(18:3(6Z,9Z,12Z)/20:4(5Z,8Z,11Z,13E)+=O(15)); PA(18:3(6Z,9Z,12Z)/20:4(5Z,8Z,11Z,13E)-OH(15S)); PA(18:3(6Z,9Z,12Z)/20:4(5Z,8Z,11Z,14Z)); PA(18:3(6Z,9Z,12Z)/20:4(5Z,8Z,11Z,14Z)-OH(16R)); PA(18:3(6Z,9Z,12Z)/20:4(5Z,8Z,11Z,14Z)-OH(17)); PA(18:3(6Z,9Z,12Z)/20:4(5Z,8Z,11Z,14Z)-OH(18R)); PA(18:3(6Z,9Z,12Z)/20:4(5Z,8Z,11Z,14Z)-OH(19S)); PA(18:3(6Z,9Z,12Z)/20:4(5Z,8Z,11Z,14Z)-OH(20)); PA(18:3(6Z,9Z,12Z)/20:4(6E,8Z,11Z,13E)-2OH(5S,15S)); PA(18:3(6Z,9Z,12Z)/20:4(6E,8Z,11Z,14Z)+=O(5)); PA(18:3(6Z,9Z,12Z)/20:4(6E,8Z,11Z,14Z)-OH(5S)); PA(18:3(6Z,9Z,12Z)/20:4(6Z,8E,10E,14Z)-2OH(5S,12R)); PA(18:3(6Z,9Z,12Z)/20:4(7E,9E,11Z,13E)-3OH(5S,6R,15S)); PA(18:3(6Z,9Z,12Z)/20:4(8Z,11Z,14Z,17Z)); PA(18:3(6Z,9Z,12Z)/20:4(8Z,11Z,14Z,17Z)-2OH(5S,6R)); PA(18:3(6Z,9Z,12Z)/20:5(5Z,8Z,10E,14Z,17Z)-OH(12)); PA(18:3(6Z,9Z,12Z)/20:5(5Z,8Z,11Z,14Z,16E)-OH(18)); PA(18:3(6Z,9Z,12Z)/20:5(5Z,8Z,11Z,14Z,16E)-OH(18R)); PA(18:3(6Z,9Z,12Z)/20:5(5Z,8Z,11Z,14Z,17Z)); PA(18:3(6Z,9Z,12Z)/20:5(6E,8Z,11Z,14Z,17Z)-OH(5)); PA(18:3(6Z,9Z,12Z)/20:5(7Z,9Z,11E,13E,17Z)-3OH(5,6,15)); PA(18:3(6Z,9Z,12Z)/22:0); PA(18:3(6Z,9Z,12Z)/22:1(13Z)); PA(18:3(6Z,9Z,12Z)/22:2(13Z,16Z)); PA(18:3(6Z,9Z,12Z)/22:4(7Z,10Z,13Z,16Z)); PA(18:3(6Z,9Z,12Z)/22:5(4Z,7Z,10Z,13Z,16Z)); PA(18:3(6Z,9Z,12Z)/22:5(4Z,7Z,10Z,13Z,19Z)-O(16,17)); PA(18:3(6Z,9Z,12Z)/22:5(7Z,10Z,13Z,16Z,19Z)); PA(18:3(6Z,9Z,12Z)/22:6(4Z,7Z,10Z,12E,16Z,19Z)-OH(14)); PA(18:3(6Z,9Z,12Z)/22:6(4Z,7Z,10Z,13E,15E,19Z)-OH(17)); PA(18:3(6Z,9Z,12Z)/22:6(4Z,7Z,10Z,13Z,16Z,19Z)); PA(18:3(6Z,9Z,12Z)/22:6(4Z,7Z,11E,13Z,15E,19Z)-2OH(10S,17)); PA(18:3(6Z,9Z,12Z)/22:6(4Z,8Z,10Z,13Z,16Z,19Z)-OH(7)); PA(18:3(6Z,9Z,12Z)/22:6(5Z,7Z,10Z,13Z,16Z,19Z)-OH(4)); PA(18:3(6Z,9Z,12Z)/22:6(5Z,8E,10Z,13Z,15E,19Z)-2OH(7S, 17S)); PA(18:3(6Z,9Z,12Z)/24:0); PA(18:3(6Z,9Z,12Z)/24:1(15Z)); PA(18:3(6Z,9Z,12Z)/5-iso PGF2VI); PA(18:3(6Z,9Z,12Z)/6 keto-PGF1alpha); PA(18:3(6Z,9Z,12Z)/LTE4); PA(18:3(6Z,9Z,12Z)/PGD1); PA(18:3(6Z,9Z,12Z)/PGD2); PA(18:3(6Z,9Z,12Z)/PGE1); PA(18:3(6Z,9Z,12Z)/PGE2); PA(18:3(6Z,9Z,12Z)/PGF1alpha); PA(18:3(6Z,9Z,12Z)/PGF2alpha); PA(18:3(6Z,9Z,12Z)/PGJ2); PA(18:3(6Z,9Z,12Z)/TXB2); PA(18:3(9,11,15)-OH(13)/10:0); PA(18:3(9,11,15)-OH(13)/12:0); PA(18:3(9,11,15)-OH(13)/13:0); PA(18:3(9,11,15)-OH(13)/14:0); PA(18:3(9,11,15)-OH(13)/14:1(9Z)); PA(18:3(9,11,15)-OH(13)/15:0); PA(18:3(9,11,15)-OH(13)/16:0); PA(18:3(9,11,15)-OH(13)/16:1(9Z)); PA(18:3(9,11,15)-OH(13)/17:0); PA(18:3(9,11,15)-OH(13)/18:0); PA(18:3(9,11,15)-OH(13)/18:1(11Z)); PA(18:3(9,11,15)-OH(13)/18:1(9Z)); PA(18:3(9,11,15)-OH(13)/18:2(9Z,11Z)); PA(18:3(9,11,15)-OH(13)/18:2(9Z,12Z)); PA(18:3(9,11,15)-OH(13)/18:3(6Z,9Z,12Z)); PA(18:3(9,11,15)-OH(13)/18:3(9Z,12Z,15Z)); PA(18:3(9,11,15)-OH(13)/18:4(6Z,9Z,12Z,15Z)); PA(18:3(9,11,15)-OH(13)/19:0); PA(18:3(9,11,15)-OH(13)/19:2(10Z,13Z)); PA(18:3(9,11,15)-OH(13)/20:0); PA(18:3(9,11,15)-OH(13)/20:1(11Z)); PA(18:3(9,11,15)-OH(13)/20:2(11Z,14Z)); PA(18:3(9,11,15)-OH(13)/20:3(5Z,8Z,11Z)); PA(18:3(9,11,15)-OH(13)/20:3(8Z,11Z,14Z)); PA(18:3(9,11,15)-OH(13)/20:4(5Z,8Z,11Z,14Z)); PA(18:3(9,11,15)-OH(13)/20:4(8Z,11Z,14Z,17Z)); PA(18:3(9,11,15)-OH(13)/20:5(5Z,8Z,11Z,14Z,17Z)); PA(18:3(9,11,15)-OH(13)/21:0); PA(18:3(9,11,15)-OH(13)/22:0); PA(18:3(9,11,15)-OH(13)/22:1(13Z)); PA(18:3(9,11,15)-OH(13)/22:2(13Z,16Z)); PA(18:3(9,11,15)-OH(13)/22:4(7Z,10Z,13Z,16Z)); PA(18:3(9,11,15)-OH(13)/22:5(4Z,7Z,10Z,13Z,16Z)); PA(18:3(9,11,15)-OH(13)/22:5(7Z,10Z,13Z,16Z,19Z)); PA(18:3(9,11,15)-OH(13)/22:6(4Z,7Z,10Z,13Z,16Z,19Z)); PA(18:3(9,11,15)-OH(13)/24:0); PA(18:3(9,11,15)-OH(13)/24:1(15Z)); PA(18:3(9,11,15)-OH(13)/2:0); PA(18:3(9,11,15)-OH(13)/8:0); PA(18:3(9,11,15)-OH(13)/a-13:0); PA(18:3(9,11,15)-OH(13)/a-15:0); PA(18:3(9,11,15)-OH(13)/a-17:0); PA(18:3(9,11,15)-OH(13)/a-21:0); PA(18:3(9,11,15)-OH(13)/a-25:0); PA(18:3(9,11,15)-OH(13)/i-12:0); PA(18:3(9,11,15)-OH(13)/i-13:0); PA(18:3(9,11,15)-OH(13)/i-14:0); PA(18:3(9,11,15)-OH(13)/i-15:0); PA(18:3(9,11,15)-OH(13)/i-16:0); PA(18:3(9,11,15)-OH(13)/i-17:0); PA(18:3(9,11,15)-OH(13)/i-18:0); PA(18:3(9,11,15)-OH(13)/i-19:0); PA(18:3(9,11,15)-OH(13)/i-20:0); PA(18:3(9,11,15)-OH(13)/i-21:0); PA(18:3(9,11,15)-OH(13)/i-22:0); PA(18:3(9,11,15)-OH(13)/i-24:0); PA(18:3(9,11,15)-OH(13)/P-16:0); PA(18:3(9Z,12Z,15Z)/14:0); PA(18:3(9Z,12Z,15Z)/14:1(9Z)); PA(18:3(9Z,12Z,15Z)/15:0); PA(18:3(9Z,12Z,15Z)/16:0); PA(18:3(9Z,12Z,15Z)/16:1(9Z)); PA(18:3(9Z,12Z,15Z)/18:0); PA(18:3(9Z,12Z,15Z)/18:1(11Z)); PA(18:3(9Z,12Z,15Z)/18:1(12Z)-2OH(9,10)); PA(18:3(9Z,12Z,15Z)/18:1(12Z)-O(9S,10R)); PA(18:3(9Z,12Z,15Z)/18:1(9Z)); PA(18:3(9Z,12Z,15Z)/18:1(9Z)-O(12,13)); PA(18:3(9Z,12Z,15Z)/18:2(10E,12Z)+=O(9)); PA(18:3(9Z,12Z,15Z)/18:2(9Z,11E)+=O(13)); PA(18:3(9Z,12Z,15Z)/18:2(9Z,12Z)); PA(18:3(9Z,12Z,15Z)/18:3(10,12,15)-OH(9)); PA(18:3(9Z,12Z,15Z)/18:3(6Z,9Z,12Z)); PA(18:3(9Z,12Z,15Z)/18:3(9,11,15)-OH(13)); PA(18:3(9Z,12Z,15Z)/18:3(9Z,12Z,15Z)); PA(18:3(9Z,12Z,15Z)/18:4(6Z,9Z,12Z,15Z)); PA(18:3(9Z,12Z,15Z)/20:0); PA(18:3(9Z,12Z,15Z)/20:1(11Z)); PA(18:3(9Z,12Z,15Z)/20:2(11Z,14Z)); PA(18:3(9Z,12Z,15Z)/20:3(5Z,11Z,14Z)-O(8,9)); PA(18:3(9Z,12Z,15Z)/20:3(5Z,8Z,11Z)); PA(18:3(9Z,12Z,15Z)/20:3(5Z,8Z,11Z)-O(14R,15S)); PA(18:3(9Z,12Z,15Z)/20:3(5Z,8Z,14Z)-O(11S,12R)); PA(18:3(9Z,12Z,15Z)/20:3(6,8,11)-OH(5)); PA(18:3(9Z,12Z,15Z)/20:3(8Z,11Z,14Z)); PA(18:3(9Z,12Z,15Z)/20:3(8Z,11Z,14Z)-2OH(5,6)); PA(18:3(9Z,12Z,15Z)/20:3(8Z,11Z,14Z)-O(5,6)); PA(18:3(9Z,12Z,15Z)/20:4(5E,8Z,12Z,14Z)-OH(11R)); PA(18:3(9Z,12Z,15Z)/20:4(5Z,7E,11Z,14Z)-OH(9)); PA(18:3(9Z,12Z,15Z)/20:4(5Z,8Z,10E,14Z)-OH(12S)); PA(18:3(9Z,12Z,15Z)/20:4(5Z,8Z,11Z,13E)+=O(15)); PA(18:3(9Z,12Z,15Z)/20:4(5Z,8Z,11Z,13E)-OH(15S)); PA(18:3(9Z,12Z,15Z)/20:4(5Z,8Z,11Z,14Z)); PA(18:3(9Z,12Z,15Z)/20:4(5Z,8Z,11Z,14Z)-OH(16R)); PA(18:3(9Z,12Z,15Z)/20:4(5Z,8Z,11Z,14Z)-OH(17)); PA(18:3(9Z,12Z,15Z)/20:4(5Z,8Z,11Z,14Z)-OH(18R)); PA(18:3(9Z,12Z,15Z)/20:4(5Z,8Z,11Z,14Z)-OH(19S)); PA(18:3(9Z,12Z,15Z)/20:4(5Z,8Z,11Z,14Z)-OH(20)); PA(18:3(9Z,12Z,15Z)/20:4(6E,8Z,11Z,13E)-2OH(5S,15S)); PA(18:3(9Z,12Z,15Z)/20:4(6E,8Z,11Z,14Z)+=O(5)); PA(18:3(9Z,12Z,15Z)/20:4(6E,8Z,11Z,14Z)-OH(5S)); PA(18:3(9Z,12Z,15Z)/20:4(6Z,8E,10E,14Z)-2OH(5S,12R)); PA(18:3(9Z,12Z,15Z)/20:4(7E,9E,11Z,13E)-3OH(5S,6R,15S)); PA(18:3(9Z,12Z,15Z)/20:4(8Z,11Z,14Z,17Z)); PA(18:3(9Z,12Z,15Z)/20:4(8Z,11Z,14Z,17Z)-2OH(5S,6R)); PA(18:3(9Z,12Z,15Z)/20:5(5Z,8Z,10E,14Z,17Z)-OH(12)); PA(18:3(9Z,12Z,15Z)/20:5(5Z,8Z,11Z,14Z,16E)-OH(18)); PA(18:3(9Z,12Z,15Z)/20:5(5Z,8Z,11Z,14Z,16E)-OH(18R)); PA(18:3(9Z,12Z,15Z)/20:5(5Z,8Z,11Z,14Z,17Z)); PA(18:3(9Z,12Z,15Z)/20:5(6E,8Z,11Z,14Z,17Z)-OH(5)); PA(18:3(9Z,12Z,15Z)/20:5(7Z,9Z,11E,13E,17Z)-3OH(5,6,15)); PA(18:3(9Z,12Z,15Z)/22:0); PA(18:3(9Z,12Z,15Z)/22:1(13Z)); PA(18:3(9Z,12Z,15Z)/22:2(13Z,16Z)); PA(18:3(9Z,12Z,15Z)/22:4(7Z,10Z,13Z,16Z)); PA(18:3(9Z,12Z,15Z)/22:5(4Z,7Z,10Z,13Z,16Z)); PA(18:3(9Z,12Z,15Z)/22:5(4Z,7Z,10Z,13Z,19Z)-O(16,17)); PA(18:3(9Z,12Z,15Z)/22:5(7Z,10Z,13Z,16Z,19Z)); PA(18:3(9Z,12Z,15Z)/22:6(4Z,7Z,10Z,12E,16Z,19Z)-OH(14)); PA(18:3(9Z,12Z,15Z)/22:6(4Z,7Z,10Z,13E,15E,19Z)-OH(17)); PA(18:3(9Z,12Z,15Z)/22:6(4Z,7Z,10Z,13Z,16Z,19Z)); PA(18:3(9Z,12Z,15Z)/22:6(4Z,7Z,11E,13Z,15E,19Z)-2OH(10S,17)); PA(18:3(9Z,12Z,15Z)/22:6(4Z,8Z,10Z,13Z,16Z,19Z)-OH(7)); PA(18:3(9Z,12Z,15Z)/22:6(5Z,7Z,10Z,13Z,16Z,19Z)-OH(4)); PA(18:3(9Z,12Z,15Z)/22:6(5Z,8E,10Z,13Z,15E,19Z)-2OH(7S, 17S)); PA(18:3(9Z,12Z,15Z)/24:0); PA(18:3(9Z,12Z,15Z)/24:1(15Z)); PA(18:3(9Z,12Z,15Z)/5-iso PGF2VI); PA(18:3(9Z,12Z,15Z)/6 keto-PGF1alpha); PA(18:3(9Z,12Z,15Z)/LTE4); PA(18:3(9Z,12Z,15Z)/PGD1); PA(18:3(9Z,12Z,15Z)/PGD2); PA(18:3(9Z,12Z,15Z)/PGE1); PA(18:3(9Z,12Z,15Z)/PGE2); PA(18:3(9Z,12Z,15Z)/PGF1alpha); PA(18:3(9Z,12Z,15Z)/PGF2alpha); PA(18:3(9Z,12Z,15Z)/PGJ2); PA(18:3(9Z,12Z,15Z)/TXB2); PA(18:4(6Z,9Z,12Z,15Z)/14:0); PA(18:4(6Z,9Z,12Z,15Z)/14:1(9Z)); PA(18:4(6Z,9Z,12Z,15Z)/15:0); PA(18:4(6Z,9Z,12Z,15Z)/16:0); PA(18:4(6Z,9Z,12Z,15Z)/16:1(9Z)); PA(18:4(6Z,9Z,12Z,15Z)/18:0); PA(18:4(6Z,9Z,12Z,15Z)/18:1(11Z)); PA(18:4(6Z,9Z,12Z,15Z)/18:1(12Z)-2OH(9,10)); PA(18:4(6Z,9Z,12Z,15Z)/18:1(12Z)-O(9S,10R)); PA(18:4(6Z,9Z,12Z,15Z)/18:1(9Z)); PA(18:4(6Z,9Z,12Z,15Z)/18:1(9Z)-O(12,13)); PA(18:4(6Z,9Z,12Z,15Z)/18:2(10E,12Z)+=O(9)); PA(18:4(6Z,9Z,12Z,15Z)/18:2(9Z,11E)+=O(13)); PA(18:4(6Z,9Z,12Z,15Z)/18:2(9Z,12Z)); PA(18:4(6Z,9Z,12Z,15Z)/18:3(10,12,15)-OH(9)); PA(18:4(6Z,9Z,12Z,15Z)/18:3(6Z,9Z,12Z)); PA(18:4(6Z,9Z,12Z,15Z)/18:3(9,11,15)-OH(13)); PA(18:4(6Z,9Z,12Z,15Z)/18:3(9Z,12Z,15Z)); PA(18:4(6Z,9Z,12Z,15Z)/18:4(6Z,9Z,12Z,15Z)); PA(18:4(6Z,9Z,12Z,15Z)/20:0); PA(18:4(6Z,9Z,12Z,15Z)/20:1(11Z)); PA(18:4(6Z,9Z,12Z,15Z)/20:2(11Z,14Z)); PA(18:4(6Z,9Z,12Z,15Z)/20:3(5Z,11Z,14Z)-O(8,9)); PA(18:4(6Z,9Z,12Z,15Z)/20:3(5Z,8Z,11Z)); PA(18:4(6Z,9Z,12Z,15Z)/20:3(5Z,8Z,11Z)-O(14R,15S)); PA(18:4(6Z,9Z,12Z,15Z)/20:3(5Z,8Z,14Z)-O(11S,12R)); PA(18:4(6Z,9Z,12Z,15Z)/20:3(6,8,11)-OH(5)); PA(18:4(6Z,9Z,12Z,15Z)/20:3(8Z,11Z,14Z)); PA(18:4(6Z,9Z,12Z,15Z)/20:3(8Z,11Z,14Z)-2OH(5,6)); PA(18:4(6Z,9Z,12Z,15Z)/20:3(8Z,11Z,14Z)-O(5,6)); PA(18:4(6Z,9Z,12Z,15Z)/20:4(5E,8Z,12Z,14Z)-OH(11R)); PA(18:4(6Z,9Z,12Z,15Z)/20:4(5Z,7E,11Z,14Z)-OH(9)); PA(18:4(6Z,9Z,12Z,15Z)/20:4(5Z,8Z,10E,14Z)-OH(12S)); PA(18:4(6Z,9Z,12Z,15Z)/20:4(5Z,8Z,11Z,13E)+=O(15)); PA(18:4(6Z,9Z,12Z,15Z)/20:4(5Z,8Z,11Z,13E)-OH(15S)); PA(18:4(6Z,9Z,12Z,15Z)/20:4(5Z,8Z,11Z,14Z)); PA(18:4(6Z,9Z,12Z,15Z)/20:4(5Z,8Z,11Z,14Z)-OH(16R)); PA(18:4(6Z,9Z,12Z,15Z)/20:4(5Z,8Z,11Z,14Z)-OH(17)); PA(18:4(6Z,9Z,12Z,15Z)/20:4(5Z,8Z,11Z,14Z)-OH(18R)); PA(18:4(6Z,9Z,12Z,15Z)/20:4(5Z,8Z,11Z,14Z)-OH(19S)); PA(18:4(6Z,9Z,12Z,15Z)/20:4(5Z,8Z,11Z,14Z)-OH(20)); PA(18:4(6Z,9Z,12Z,15Z)/20:4(6E,8Z,11Z,13E)-2OH(5S,15S)); PA(18:4(6Z,9Z,12Z,15Z)/20:4(6E,8Z,11Z,14Z)+=O(5)); PA(18:4(6Z,9Z,12Z,15Z)/20:4(6E,8Z,11Z,14Z)-OH(5S)); PA(18:4(6Z,9Z,12Z,15Z)/20:4(6Z,8E,10E,14Z)-2OH(5S,12R)); PA(18:4(6Z,9Z,12Z,15Z)/20:4(7E,9E,11Z,13E)-3OH(5S,6R,15S)); PA(18:4(6Z,9Z,12Z,15Z)/20:4(8Z,11Z,14Z,17Z)); PA(18:4(6Z,9Z,12Z,15Z)/20:4(8Z,11Z,14Z,17Z)-2OH(5S,6R)); PA(18:4(6Z,9Z,12Z,15Z)/20:5(5Z,8Z,10E,14Z,17Z)-OH(12)); PA(18:4(6Z,9Z,12Z,15Z)/20:5(5Z,8Z,11Z,14Z,16E)-OH(18)); PA(18:4(6Z,9Z,12Z,15Z)/20:5(5Z,8Z,11Z,14Z,16E)-OH(18R)); PA(18:4(6Z,9Z,12Z,15Z)/20:5(5Z,8Z,11Z,14Z,17Z)); PA(18:4(6Z,9Z,12Z,15Z)/20:5(6E,8Z,11Z,14Z,17Z)-OH(5)); PA(18:4(6Z,9Z,12Z,15Z)/20:5(7Z,9Z,11E,13E,17Z)-3OH(5,6,15)); PA(18:4(6Z,9Z,12Z,15Z)/22:0); PA(18:4(6Z,9Z,12Z,15Z)/22:1(13Z)); PA(18:4(6Z,9Z,12Z,15Z)/22:2(13Z,16Z)); PA(18:4(6Z,9Z,12Z,15Z)/22:4(7Z,10Z,13Z,16Z)); PA(18:4(6Z,9Z,12Z,15Z)/22:5(4Z,7Z,10Z,13Z,16Z)); PA(18:4(6Z,9Z,12Z,15Z)/22:5(4Z,7Z,10Z,13Z,19Z)-O(16,17)); PA(18:4(6Z,9Z,12Z,15Z)/22:5(7Z,10Z,13Z,16Z,19Z)); PA(18:4(6Z,9Z,12Z,15Z)/22:6(4Z,7Z,10Z,12E,16Z,19Z)-OH(14)); PA(18:4(6Z,9Z,12Z,15Z)/22:6(4Z,7Z,10Z,13E,15E,19Z)-OH(17)); PA(18:4(6Z,9Z,12Z,15Z)/22:6(4Z,7Z,10Z,13Z,16Z,19Z)); PA(18:4(6Z,9Z,12Z,15Z)/22:6(4Z,7Z,11E,13Z,15E,19Z)-2OH(10S,17)); PA(18:4(6Z,9Z,12Z,15Z)/22:6(4Z,8Z,10Z,13Z,16Z,19Z)-OH(7)); PA(18:4(6Z,9Z,12Z,15Z)/22:6(5Z,7Z,10Z,13Z,16Z,19Z)-OH(4)); PA(18:4(6Z,9Z,12Z,15Z)/22:6(5Z,8E,10Z,13Z,15E,19Z)-2OH(7S, 17S)); PA(18:4(6Z,9Z,12Z,15Z)/24:0); PA(18:4(6Z,9Z,12Z,15Z)/24:1(15Z)); PA(18:4(6Z,9Z,12Z,15Z)/5-iso PGF2VI); PA(18:4(6Z,9Z,12Z,15Z)/6 keto-PGF1alpha); PA(18:4(6Z,9Z,12Z,15Z)/LTE4); PA(18:4(6Z,9Z,12Z,15Z)/PGD1); PA(18:4(6Z,9Z,12Z,15Z)/PGD2); PA(18:4(6Z,9Z,12Z,15Z)/PGE1); PA(18:4(6Z,9Z,12Z,15Z)/PGE2); PA(18:4(6Z,9Z,12Z,15Z)/PGF1alpha); PA(18:4(6Z,9Z,12Z,15Z)/PGF2alpha); PA(18:4(6Z,9Z,12Z,15Z)/PGJ2); PA(18:4(6Z,9Z,12Z,15Z)/TXB2); PA(19:0/18:1(12Z)-2OH(9,10)); PA(19:0/18:1(12Z)-O(9S,10R)); PA(19:0/18:1(9Z)-O(12,13)); PA(19:0/18:2(10E,12Z)+=O(9)); PA(19:0/18:2(9Z,11E)+=O(13)); PA(19:0/18:3(10,12,15)-OH(9)); PA(19:0/18:3(9,11,15)-OH(13)); PA(19:0/19:0); PA(19:0/20:0); PA(19:0/20:3(5Z,11Z,14Z)-O(8,9)); PA(19:0/20:3(5Z,8Z,11Z)-O(14R,15S)); PA(19:0/20:3(5Z,8Z,14Z)-O(11S,12R)); PA(19:0/20:3(6,8,11)-OH(5)); PA(19:0/20:3(8Z,11Z,14Z)-2OH(5,6)); PA(19:0/20:3(8Z,11Z,14Z)-O(5,6)); PA(19:0/20:4(5E,8Z,12Z,14Z)-OH(11R)); PA(19:0/20:4(5Z,7E,11Z,14Z)-OH(9)); PA(19:0/20:4(5Z,8Z,10E,14Z)-OH(12S)); PA(19:0/20:4(5Z,8Z,11Z,13E)+=O(15)); PA(19:0/20:4(5Z,8Z,11Z,13E)-OH(15S)); PA(19:0/20:4(5Z,8Z,11Z,14Z)-OH(16R)); PA(19:0/20:4(5Z,8Z,11Z,14Z)-OH(17)); PA(19:0/20:4(5Z,8Z,11Z,14Z)-OH(18R)); PA(19:0/20:4(5Z,8Z,11Z,14Z)-OH(19S)); PA(19:0/20:4(5Z,8Z,11Z,14Z)-OH(20)); PA(19:0/20:4(6E,8Z,11Z,13E)-2OH(5S,15S)); PA(19:0/20:4(6E,8Z,11Z,14Z)+=O(5)); PA(19:0/20:4(6E,8Z,11Z,14Z)-OH(5S)); PA(19:0/20:4(6Z,8E,10E,14Z)-2OH(5S,12R)); PA(19:0/20:4(7E,9E,11Z,13E)-3OH(5S,6R,15S)); PA(19:0/20:4(8Z,11Z,14Z,17Z)-2OH(5S,6R)); PA(19:0/20:5(5Z,8Z,10E,14Z,17Z)-OH(12)); PA(19:0/20:5(5Z,8Z,11Z,14Z,16E)-OH(18)); PA(19:0/20:5(5Z,8Z,11Z,14Z,16E)-OH(18R)); PA(19:0/20:5(6E,8Z,11Z,14Z,17Z)-OH(5)); PA(19:0/20:5(7Z,9Z,11E,13E,17Z)-3OH(5,6,15)); PA(19:0/21:0); PA(19:0/22:0); PA(19:0/22:5(4Z,7Z,10Z,13Z,19Z)-O(16,17)); PA(19:0/22:6(4Z,7Z,10Z,12E,16Z,19Z)-OH(14)); PA(19:0/22:6(4Z,7Z,10Z,13E,15E,19Z)-OH(17)); PA(19:0/22:6(4Z,7Z,11E,13Z,15E,19Z)-2OH(10S,17)); PA(19:0/22:6(4Z,8Z,10Z,13Z,16Z,19Z)-OH(7)); PA(19:0/22:6(5Z,7Z,10Z,13Z,16Z,19Z)-OH(4)); PA(19:0/22:6(5Z,8E,10Z,13Z,15E,19Z)-2OH(7S, 17S)); PA(19:0/5-iso PGF2VI); PA(19:0/6 keto-PGF1alpha); PA(19:0/a-21:0); PA(19:0/a-25:0); PA(19:0/i-20:0); PA(19:0/i-21:0); PA(19:0/i-22:0); PA(19:0/i-24:0); PA(19:0/LTE4); PA(19:0/PGD1); PA(19:0/PGD2); PA(19:0/PGE1); PA(19:0/PGE2); PA(19:0/PGF1alpha); PA(19:0/PGF2alpha); PA(19:0/PGJ2); PA(19:0/TXB2); PA(19:2(10Z,13Z)/18:1(12Z)-2OH(9,10)); PA(19:2(10Z,13Z)/18:1(12Z)-O(9S,10R)); PA(19:2(10Z,13Z)/18:1(9Z)-O(12,13)); PA(19:2(10Z,13Z)/18:2(10E,12Z)+=O(9)); PA(19:2(10Z,13Z)/18:2(9Z,11E)+=O(13)); PA(19:2(10Z,13Z)/18:3(10,12,15)-OH(9)); PA(19:2(10Z,13Z)/18:3(9,11,15)-OH(13)); PA(19:2(10Z,13Z)/20:3(5Z,11Z,14Z)-O(8,9)); PA(19:2(10Z,13Z)/20:3(5Z,8Z,11Z)-O(14R,15S)); PA(19:2(10Z,13Z)/20:3(5Z,8Z,14Z)-O(11S,12R)); PA(19:2(10Z,13Z)/20:3(6,8,11)-OH(5)); PA(19:2(10Z,13Z)/20:3(8Z,11Z,14Z)-2OH(5,6)); PA(19:2(10Z,13Z)/20:3(8Z,11Z,14Z)-O(5,6)); PA(19:2(10Z,13Z)/20:4(5E,8Z,12Z,14Z)-OH(11R)); PA(19:2(10Z,13Z)/20:4(5Z,7E,11Z,14Z)-OH(9)); PA(19:2(10Z,13Z)/20:4(5Z,8Z,10E,14Z)-OH(12S)); PA(19:2(10Z,13Z)/20:4(5Z,8Z,11Z,13E)+=O(15)); PA(19:2(10Z,13Z)/20:4(5Z,8Z,11Z,13E)-OH(15S)); PA(19:2(10Z,13Z)/20:4(5Z,8Z,11Z,14Z)-OH(16R)); PA(19:2(10Z,13Z)/20:4(5Z,8Z,11Z,14Z)-OH(17)); PA(19:2(10Z,13Z)/20:4(5Z,8Z,11Z,14Z)-OH(18R)); PA(19:2(10Z,13Z)/20:4(5Z,8Z,11Z,14Z)-OH(19S)); PA(19:2(10Z,13Z)/20:4(5Z,8Z,11Z,14Z)-OH(20)); PA(19:2(10Z,13Z)/20:4(6E,8Z,11Z,13E)-2OH(5S,15S)); PA(19:2(10Z,13Z)/20:4(6E,8Z,11Z,14Z)+=O(5)); PA(19:2(10Z,13Z)/20:4(6E,8Z,11Z,14Z)-OH(5S)); PA(19:2(10Z,13Z)/20:4(6Z,8E,10E,14Z)-2OH(5S,12R)); PA(19:2(10Z,13Z)/20:4(7E,9E,11Z,13E)-3OH(5S,6R,15S)); PA(19:2(10Z,13Z)/20:4(8Z,11Z,14Z,17Z)-2OH(5S,6R)); PA(19:2(10Z,13Z)/20:5(5Z,8Z,10E,14Z,17Z)-OH(12)); PA(19:2(10Z,13Z)/20:5(5Z,8Z,11Z,14Z,16E)-OH(18)); PA(19:2(10Z,13Z)/20:5(5Z,8Z,11Z,14Z,16E)-OH(18R)); PA(19:2(10Z,13Z)/20:5(6E,8Z,11Z,14Z,17Z)-OH(5)); PA(19:2(10Z,13Z)/20:5(7Z,9Z,11E,13E,17Z)-3OH(5,6,15)); PA(19:2(10Z,13Z)/22:5(4Z,7Z,10Z,13Z,19Z)-O(16,17)); PA(19:2(10Z,13Z)/22:6(4Z,7Z,10Z,12E,16Z,19Z)-OH(14)); PA(19:2(10Z,13Z)/22:6(4Z,7Z,10Z,13E,15E,19Z)-OH(17)); PA(19:2(10Z,13Z)/22:6(4Z,7Z,11E,13Z,15E,19Z)-2OH(10S,17)); PA(19:2(10Z,13Z)/22:6(4Z,8Z,10Z,13Z,16Z,19Z)-OH(7)); PA(19:2(10Z,13Z)/22:6(5Z,7Z,10Z,13Z,16Z,19Z)-OH(4)); PA(19:2(10Z,13Z)/22:6(5Z,8E,10Z,13Z,15E,19Z)-2OH(7S, 17S)); PA(19:2(10Z,13Z)/5-iso PGF2VI); PA(19:2(10Z,13Z)/6 keto-PGF1alpha); PA(19:2(10Z,13Z)/LTE4); PA(19:2(10Z,13Z)/PGD1); PA(19:2(10Z,13Z)/PGD2); PA(19:2(10Z,13Z)/PGE1); PA(19:2(10Z,13Z)/PGE2); PA(19:2(10Z,13Z)/PGF1alpha); PA(19:2(10Z,13Z)/PGF2alpha); PA(19:2(10Z,13Z)/PGJ2); PA(19:2(10Z,13Z)/TXB2); PA(20:0/10:0); PA(20:0/12:0); PA(20:0/13:0); PA(20:0/14:0); PA(20:0/14:1(9Z)); PA(20:0/15:0); PA(20:0/16:0); PA(20:0/16:1(9Z)); PA(20:0/17:0); PA(20:0/18:0); PA(20:0/18:1(11Z)); PA(20:0/18:1(12Z)-2OH(9,10)); PA(20:0/18:1(12Z)-O(9S,10R)); PA(20:0/18:1(9Z)); PA(20:0/18:1(9Z)-O(12,13)); PA(20:0/18:2(10E,12Z)+=O(9)); PA(20:0/18:2(9Z,11E)+=O(13)); PA(20:0/18:2(9Z,12Z)); PA(20:0/18:3(10,12,15)-OH(9)); PA(20:0/18:3(6Z,9Z,12Z)); PA(20:0/18:3(9,11,15)-OH(13)); PA(20:0/18:3(9Z,12Z,15Z)); PA(20:0/18:4(6Z,9Z,12Z,15Z)); PA(20:0/19:0); PA(20:0/20:0); PA(20:0/20:1(11Z)); PA(20:0/20:2(11Z,14Z)); PA(20:0/20:3(5Z,11Z,14Z)-O(8,9)); PA(20:0/20:3(5Z,8Z,11Z)); PA(20:0/20:3(5Z,8Z,11Z)-O(14R,15S)); PA(20:0/20:3(5Z,8Z,14Z)-O(11S,12R)); PA(20:0/20:3(6,8,11)-OH(5)); PA(20:0/20:3(8Z,11Z,14Z)); PA(20:0/20:3(8Z,11Z,14Z)-2OH(5,6)); PA(20:0/20:3(8Z,11Z,14Z)-O(5,6)); PA(20:0/20:4(5E,8Z,12Z,14Z)-OH(11R)); PA(20:0/20:4(5Z,7E,11Z,14Z)-OH(9)); PA(20:0/20:4(5Z,8Z,10E,14Z)-OH(12S)); PA(20:0/20:4(5Z,8Z,11Z,13E)+=O(15)); PA(20:0/20:4(5Z,8Z,11Z,13E)-OH(15S)); PA(20:0/20:4(5Z,8Z,11Z,14Z)); PA(20:0/20:4(5Z,8Z,11Z,14Z)-OH(16R)); PA(20:0/20:4(5Z,8Z,11Z,14Z)-OH(17)); PA(20:0/20:4(5Z,8Z,11Z,14Z)-OH(18R)); PA(20:0/20:4(5Z,8Z,11Z,14Z)-OH(19S)); PA(20:0/20:4(5Z,8Z,11Z,14Z)-OH(20)); PA(20:0/20:4(6E,8Z,11Z,13E)-2OH(5S,15S)); PA(20:0/20:4(6E,8Z,11Z,14Z)+=O(5)); PA(20:0/20:4(6E,8Z,11Z,14Z)-OH(5S)); PA(20:0/20:4(6Z,8E,10E,14Z)-2OH(5S,12R)); PA(20:0/20:4(7E,9E,11Z,13E)-3OH(5S,6R,15S)); PA(20:0/20:4(8Z,11Z,14Z,17Z)); PA(20:0/20:4(8Z,11Z,14Z,17Z)-2OH(5S,6R)); PA(20:0/20:5(5Z,8Z,10E,14Z,17Z)-OH(12)); PA(20:0/20:5(5Z,8Z,11Z,14Z,16E)-OH(18)); PA(20:0/20:5(5Z,8Z,11Z,14Z,16E)-OH(18R)); PA(20:0/20:5(5Z,8Z,11Z,14Z,17Z)); PA(20:0/20:5(6E,8Z,11Z,14Z,17Z)-OH(5)); PA(20:0/20:5(7Z,9Z,11E,13E,17Z)-3OH(5,6,15)); PA(20:0/21:0); PA(20:0/22:0); PA(20:0/22:1(13Z)); PA(20:0/22:2(13Z,16Z)); PA(20:0/22:4(7Z,10Z,13Z,16Z))